AGORA2 Streptococcus pneumoniae GA49542: Valine, leucine, and isoleucine metabolism
Organism: Streptococcus pneumoniae GA49542
22 reactions and 12 genes.

1. dihydroxy-acid dehydratase (2,3-dihydroxy-3-methylbutanoate) (DHAD1), EC 4.2.1.9
   (R)-2,3-Dihydroxy-3-methylbutanoate => 3-methyl-2-oxobutanoate + H2O  (cytosol)
   Genes: 760855.3.2086.peg

2. 3-methyl-2-oxobutanoate synthase (3MOBS), EC 2.3.3.13, 4.1.3.12
   3-Carboxy-3-hydroxy-4-methylpentanoate + CoA + H+ <=> 3-methyl-2-oxobutanoate + Acetyl-CoA + H2O  (cytosol)
   Genes: 760855.3.1205.peg

3. Valine Transaminase (VALTA), EC 2.6.1.42, 2.6.1.6
   2-Oxoglutarate + L-valine <=> 3-methyl-2-oxobutanoate + L-glutamate  (cytosol)
   Genes: 760855.3.801_18.peg

4. Isoleucine Transaminase (ILETA), EC 2.6.1.42
   2-Oxoglutarate + L-isoleucine <=> 3-methyl-2-oxopentanoate + L-glutamate  (cytosol)
   Genes: 760855.3.801_18.peg

5. 2-oxoisovalerate dehydrogenase (acylating; 3-methyl-2-oxopentanoate) (OIVD3), EC 1.2.1.25
   3-methyl-2-oxopentanoate + CoA + NAD+ => 2-methylbutanoyl-CoA(4-) + CO2 + NADH  (cytosol)

6. Leucine Transaminase (LEUTA), EC 2.6.1.42, 2.6.1.6, 2.6.1.67
   2-Oxoglutarate + L-leucine <=> 4-methyl-2-oxopentanoate + L-glutamate  (cytosol)
   Genes: 760855.3.801_18.peg

7. 2-oxoisovalerate dehydrogenase (acylating; 4-methyl-2-oxopentaoate) (OIVD1r), EC 1.2.1.25
   4-methyl-2-oxopentanoate + CoA + NAD+ <=> CO2 + Isovaleryl-CoA + NADH  (cytosol)

8. (2R,3S)-3-methylmalate:NAD+ oxidoreductase (IPMD2)
   D-erythro-3-Methylmalate + NAD+ => 2-Oxobutanoate + CO2 + NADH  (cytosol)
   Genes: 760855.3.1203.peg or 760855.3.1204.peg

9. (S)-2-Aceto-2-hydroxybutanoate pyruvate-lyase (carboxylating) (ACHBPL), EC 2.2.1.6
   2-Oxobutanoate + Hydroxy ethyl Thiamin diphosphate <=> (S)-2-Aceto-2-hydroxybutanoate + Thiamine diphosphate  (cytosol)
   Genes: 760855.3.404_6.peg or 760855.3.405_7.peg

10. (S)-2-Aceto-2-hydroxybutanoate isomerase (2AHBUTI), EC 1.1.1.86, 5.4.99.3
   (S)-2-Aceto-2-hydroxybutanoate <=> (R)-3-Hydroxy-3-methyl-2-oxopentanoate  (cytosol)
   Genes: CN72_RS05295

11. (R)-2,3-Dihydroxy-3-methylpentanoate:NADP+ oxidoreductase (23DHMPO), EC 1.1.1.86
   (R)-2,3-Dihydroxy-3-methylpentanoate + NADP+ <=> (R)-3-Hydroxy-3-methyl-2-oxopentanoate + H+ + NADPH  (cytosol)
   Genes: CN72_RS05295

12. ketol-acid reductoisomerase (2-Acetolactate) (KARA2), EC 1.1.1.86
   (S)-2-Aceto-2-hydroxybutanoate + H+ + NADPH <=> (R)-2,3-Dihydroxy-3-methylpentanoate + NADP+  (cytosol)
   Genes: 760855.3.406.peg

13. Dihydroxy-acid dehydratase (2,3-dihydroxy-3-methylpentanoate) (DHAD2), EC 4.2.1.9
   (R)-2,3-Dihydroxy-3-methylpentanoate => 3-methyl-2-oxopentanoate + H2O  (cytosol)
   Genes: 760855.3.2086.peg

14. pyruvatethiamin diphosphate acetaldehydetransferase (ACLS_a), EC 2.2.1.6
   H+ + Pyruvate + Thiamine diphosphate => CO2 + Hydroxy ethyl Thiamin diphosphate  (cytosol)
   Genes: CN72_RS05285 and CN72_RS05290

15. 2-Acetolactate pyruvate-lyase (carboxylating) (ACLS_b), EC 2.2.1.6
   (S)-2-Acetolactate + Thiamine diphosphate <=> Hydroxy ethyl Thiamin diphosphate + Pyruvate  (cytosol)
   Genes: 760855.3.404_6.peg or 760855.3.405_7.peg

16. 3-isopropylmalate dehydrogenase (EC 1.1.1.85) (IPMDr)
   3-Carboxy-2-hydroxy-4-methylpentanoate + NAD+ <=> 3-Carboxy-4-methyl-2-oxopentanoate + H+ + NADH  (cytosol)
   Genes: 760855.3.1203.peg or 760855.3.1204.peg

17. 2-Oxo-4-methyl-3-carboxypentanoate decarboxylation (OMCDC), EC 1.1.1.85
   3-Carboxy-4-methyl-2-oxopentanoate + H+ => 4-methyl-2-oxopentanoate + CO2  (cytosol)

18. 3-isopropylmalate dehydratase (IPPMIa), EC 4.2.1.33
   3-Carboxy-2-hydroxy-4-methylpentanoate <=> 2-Isopropylmaleate + H2O  (cytosol)
   Genes: 760855.3.1201_16.peg

19. 2-isopropylmalate hydratase (IPPMIb), EC 4.2.1.33
   2-Isopropylmaleate + H2O <=> 3-Carboxy-3-hydroxy-4-methylpentanoate  (cytosol)
   Genes: 760855.3.1201_16.peg

20. ketol-acid reductoisomerase (2,3-dihydroxy-3-methylbutanoate) (KARA1), EC 1.1.1.86
   (R)-2,3-Dihydroxy-3-methylbutanoate + NADP+ <=> (S)-2-Acetolactate + H+ + NADPH  (cytosol)
   Genes: 760855.3.406.peg

21. (S)-2-Acetolactate isomerase (ALACI), EC 5.4.99.3, 1.1.1.86
   (S)-2-Acetolactate <=> 2-Oxo-3-hydroxyisovalerate  (cytosol)
   Genes: 760855.3.406.peg

22. ketol-acid reductoisomerase (2,3-dihydroxy-3-methylbutanoate) (KARA3), EC 1.1.1.86
   (R)-2,3-Dihydroxy-3-methylbutanoate + NADP+ <=> 2-Oxo-3-hydroxyisovalerate + H+ + NADPH  (cytosol)
   Genes: 760855.3.406.peg

Genes: CN72_RS05295, 760855.3.1205.peg, 760855.3.404_6.peg, 760855.3.405_7.peg, CN72_RS05285, CN72_RS05290, 760855.3.406.peg, 760855.3.2086.peg, 760855.3.801_18.peg, 760855.3.1203.peg, 760855.3.1204.peg, 760855.3.1201_16.peg